Transport in an organism or community that the file does not name (part 39 of 101)
Subsystem of modelKMX_HSA (edkerk/pcSecYeastSpecies), a genome-scale metabolic model of an organism or community that the file does not name. It holds 21474 reactions and 269 genes.
The model file names no subsystems; reactions are grouped by the subsystem or pathway that their identifiers have in BiGG, VMH, KEGG or MetaCyc, so a group may be only a fragment of its pathway.

- KLMA 40404 folding [mitochondrion] → r 0790 3 fwd complex [cytoplasm]. r_0790_3_fwd_complex_formation, no gene assigned.
- KLMA 40404 folding [mitochondrion] → r 0790 3 rvs complex [cytoplasm]. r_0790_3_rvs_complex_formation, no gene assigned.
- KLMA 20673 folding [nucleus] → r 0791 1 fwd complex [cytoplasm]. r_0791_1_fwd_complex_formation, no gene assigned.
- KLMA 20673 folding [nucleus] → r 0791 1 rvs complex [cytoplasm]. r_0791_1_rvs_complex_formation, no gene assigned.
- KLMA 50012 folding [mitochondrion] → r 0791 2 fwd complex [cytoplasm]. r_0791_2_fwd_complex_formation, no gene assigned.
- KLMA 50012 folding [mitochondrion] → r 0791 2 rvs complex [cytoplasm]. r_0791_2_rvs_complex_formation, no gene assigned.
- KLMA 40404 folding [mitochondrion] → r 0791 3 fwd complex [cytoplasm]. r_0791_3_fwd_complex_formation, no gene assigned.
- KLMA 40404 folding [mitochondrion] → r 0791 3 rvs complex [cytoplasm]. r_0791_3_rvs_complex_formation, no gene assigned.
- KLMA 20673 folding [nucleus] → r 0792 1 fwd complex [cytoplasm]. r_0792_1_fwd_complex_formation, no gene assigned.
- KLMA 20673 folding [nucleus] → r 0792 1 rvs complex [cytoplasm]. r_0792_1_rvs_complex_formation, no gene assigned.
- KLMA 50012 folding [mitochondrion] → r 0792 2 fwd complex [cytoplasm]. r_0792_2_fwd_complex_formation, no gene assigned.
- KLMA 50012 folding [mitochondrion] → r 0792 2 rvs complex [cytoplasm]. r_0792_2_rvs_complex_formation, no gene assigned.
- KLMA 40404 folding [mitochondrion] → r 0792 3 fwd complex [cytoplasm]. r_0792_3_fwd_complex_formation, no gene assigned.
- KLMA 40404 folding [mitochondrion] → r 0792 3 rvs complex [cytoplasm]. r_0792_3_rvs_complex_formation, no gene assigned.
- KLMA 20673 folding [nucleus] → r 0793 1 fwd complex [cytoplasm]. r_0793_1_fwd_complex_formation, no gene assigned.
- KLMA 20673 folding [nucleus] → r 0793 1 rvs complex [cytoplasm]. r_0793_1_rvs_complex_formation, no gene assigned.
- KLMA 50012 folding [mitochondrion] → r 0793 2 fwd complex [cytoplasm]. r_0793_2_fwd_complex_formation, no gene assigned.
- KLMA 50012 folding [mitochondrion] → r 0793 2 rvs complex [cytoplasm]. r_0793_2_rvs_complex_formation, no gene assigned.
- KLMA 40404 folding [mitochondrion] → r 0793 3 fwd complex [cytoplasm]. r_0793_3_fwd_complex_formation, no gene assigned.
- KLMA 40404 folding [mitochondrion] → r 0793 3 rvs complex [cytoplasm]. r_0793_3_rvs_complex_formation, no gene assigned.
- KLMA 20673 folding [nucleus] → r 0794 1 fwd complex [cytoplasm]. r_0794_1_fwd_complex_formation, no gene assigned.
- KLMA 20673 folding [nucleus] → r 0794 1 rvs complex [cytoplasm]. r_0794_1_rvs_complex_formation, no gene assigned.
- KLMA 50012 folding [mitochondrion] → r 0794 2 fwd complex [cytoplasm]. r_0794_2_fwd_complex_formation, no gene assigned.
- KLMA 50012 folding [mitochondrion] → r 0794 2 rvs complex [cytoplasm]. r_0794_2_rvs_complex_formation, no gene assigned.
- KLMA 40404 folding [mitochondrion] → r 0794 3 fwd complex [cytoplasm]. r_0794_3_fwd_complex_formation, no gene assigned.
- KLMA 40404 folding [mitochondrion] → r 0794 3 rvs complex [cytoplasm]. r_0794_3_rvs_complex_formation, no gene assigned.
- KLMA 20673 folding [nucleus] → r 0795 1 fwd complex [cytoplasm]. r_0795_1_fwd_complex_formation, no gene assigned.
- KLMA 20673 folding [nucleus] → r 0795 1 rvs complex [cytoplasm]. r_0795_1_rvs_complex_formation, no gene assigned.
- KLMA 50012 folding [mitochondrion] → r 0795 2 fwd complex [cytoplasm]. r_0795_2_fwd_complex_formation, no gene assigned.
- KLMA 50012 folding [mitochondrion] → r 0795 2 rvs complex [cytoplasm]. r_0795_2_rvs_complex_formation, no gene assigned.
- KLMA 40404 folding [mitochondrion] → r 0795 3 fwd complex [cytoplasm]. r_0795_3_fwd_complex_formation, no gene assigned.
- KLMA 40404 folding [mitochondrion] → r 0795 3 rvs complex [cytoplasm]. r_0795_3_rvs_complex_formation, no gene assigned.
- KLMA 20673 folding [nucleus] → r 0796 1 fwd complex [cytoplasm]. r_0796_1_fwd_complex_formation, no gene assigned.
- KLMA 20673 folding [nucleus] → r 0796 1 rvs complex [cytoplasm]. r_0796_1_rvs_complex_formation, no gene assigned.
- KLMA 50012 folding [mitochondrion] → r 0796 2 fwd complex [cytoplasm]. r_0796_2_fwd_complex_formation, no gene assigned.
- KLMA 50012 folding [mitochondrion] → r 0796 2 rvs complex [cytoplasm]. r_0796_2_rvs_complex_formation, no gene assigned.
- KLMA 40404 folding [mitochondrion] → r 0796 3 fwd complex [cytoplasm]. r_0796_3_fwd_complex_formation, no gene assigned.
- KLMA 40404 folding [mitochondrion] → r 0796 3 rvs complex [cytoplasm]. r_0796_3_rvs_complex_formation, no gene assigned.
- KLMA 20673 folding [nucleus] → r 0797 1 fwd complex [cytoplasm]. r_0797_1_fwd_complex_formation, no gene assigned.
- KLMA 20673 folding [nucleus] → r 0797 1 rvs complex [cytoplasm]. r_0797_1_rvs_complex_formation, no gene assigned.
- KLMA 50012 folding [mitochondrion] → r 0797 2 fwd complex [cytoplasm]. r_0797_2_fwd_complex_formation, no gene assigned.
- KLMA 50012 folding [mitochondrion] → r 0797 2 rvs complex [cytoplasm]. r_0797_2_rvs_complex_formation, no gene assigned.
- KLMA 40404 folding [mitochondrion] → r 0797 3 fwd complex [cytoplasm]. r_0797_3_fwd_complex_formation, no gene assigned.
- KLMA 40404 folding [mitochondrion] → r 0797 3 rvs complex [cytoplasm]. r_0797_3_rvs_complex_formation, no gene assigned.
- KLMA 40083 folding [peroxisome] → r 0800 2 fwd complex [cytoplasm]. r_0800_2_fwd_complex_formation, no gene assigned.
- KLMA 40083 folding [peroxisome] → r 0800 2 rvs complex [cytoplasm]. r_0800_2_rvs_complex_formation, no gene assigned.
- KLMA 20673 folding [nucleus] → r 0801 1 fwd complex [cytoplasm]. r_0801_1_fwd_complex_formation, no gene assigned.
- KLMA 20673 folding [nucleus] → r 0801 1 rvs complex [cytoplasm]. r_0801_1_rvs_complex_formation, no gene assigned.
- KLMA 50012 folding [mitochondrion] → r 0801 2 fwd complex [cytoplasm]. r_0801_2_fwd_complex_formation, no gene assigned.
- KLMA 50012 folding [mitochondrion] → r 0801 2 rvs complex [cytoplasm]. r_0801_2_rvs_complex_formation, no gene assigned.
- KLMA 40404 folding [mitochondrion] → r 0801 3 fwd complex [cytoplasm]. r_0801_3_fwd_complex_formation, no gene assigned.
- KLMA 40404 folding [mitochondrion] → r 0801 3 rvs complex [cytoplasm]. r_0801_3_rvs_complex_formation, no gene assigned.
- KLMA 20673 folding [nucleus] → r 0802 1 fwd complex [cytoplasm]. r_0802_1_fwd_complex_formation, no gene assigned.
- KLMA 20673 folding [nucleus] → r 0802 1 rvs complex [cytoplasm]. r_0802_1_rvs_complex_formation, no gene assigned.
- KLMA 50012 folding [mitochondrion] → r 0802 2 fwd complex [cytoplasm]. r_0802_2_fwd_complex_formation, no gene assigned.
- KLMA 50012 folding [mitochondrion] → r 0802 2 rvs complex [cytoplasm]. r_0802_2_rvs_complex_formation, no gene assigned.
- KLMA 40404 folding [mitochondrion] → r 0802 3 fwd complex [cytoplasm]. r_0802_3_fwd_complex_formation, no gene assigned.
- KLMA 40404 folding [mitochondrion] → r 0802 3 rvs complex [cytoplasm]. r_0802_3_rvs_complex_formation, no gene assigned.
- KLMA 20673 folding [nucleus] → r 0803 1 fwd complex [cytoplasm]. r_0803_1_fwd_complex_formation, no gene assigned.
- KLMA 20673 folding [nucleus] → r 0803 1 rvs complex [cytoplasm]. r_0803_1_rvs_complex_formation, no gene assigned.
- KLMA 50012 folding [mitochondrion] → r 0803 2 fwd complex [cytoplasm]. r_0803_2_fwd_complex_formation, no gene assigned.
- KLMA 50012 folding [mitochondrion] → r 0803 2 rvs complex [cytoplasm]. r_0803_2_rvs_complex_formation, no gene assigned.
- KLMA 40404 folding [mitochondrion] → r 0803 3 fwd complex [cytoplasm]. r_0803_3_fwd_complex_formation, no gene assigned.
- KLMA 40404 folding [mitochondrion] → r 0803 3 rvs complex [cytoplasm]. r_0803_3_rvs_complex_formation, no gene assigned.
- KLMA 20673 folding [nucleus] → r 0804 1 fwd complex [cytoplasm]. r_0804_1_fwd_complex_formation, no gene assigned.
- KLMA 20673 folding [nucleus] → r 0804 1 rvs complex [cytoplasm]. r_0804_1_rvs_complex_formation, no gene assigned.
- KLMA 50012 folding [mitochondrion] → r 0804 2 fwd complex [cytoplasm]. r_0804_2_fwd_complex_formation, no gene assigned.
- KLMA 50012 folding [mitochondrion] → r 0804 2 rvs complex [cytoplasm]. r_0804_2_rvs_complex_formation, no gene assigned.
- KLMA 40404 folding [mitochondrion] → r 0804 3 fwd complex [cytoplasm]. r_0804_3_fwd_complex_formation, no gene assigned.
- KLMA 40404 folding [mitochondrion] → r 0804 3 rvs complex [cytoplasm]. r_0804_3_rvs_complex_formation, no gene assigned.
- KLMA 10692 folding [mitochondrion] → r 0811 1 complex [cytoplasm]. r_0811_1_complex_formation, no gene assigned.
- KLMA_10298_folding [endoplasmic reticulum] → r 0812 complex [cytoplasm]. r_0812_complex_formation, no gene assigned.
- KLMA_10298_folding [endoplasmic reticulum] → r 0813 complex [cytoplasm]. r_0813_complex_formation, no gene assigned.
- KLMA 40083 folding [peroxisome] → r 0823 2 fwd complex [cytoplasm]. r_0823_2_fwd_complex_formation, no gene assigned.
- KLMA 40083 folding [peroxisome] → r 0823 2 rvs complex [cytoplasm]. r_0823_2_rvs_complex_formation, no gene assigned.
- KLMA 20158 folding [mitochondrion] → r 0834 4 complex [cytoplasm]. r_0834_4_complex_formation, no gene assigned.
- KLMA 20158 folding [mitochondrion] → r 0835 4 complex [cytoplasm]. r_0835_4_complex_formation, no gene assigned.
- KLMA 20673 folding [nucleus] → r 0838 1 complex [cytoplasm]. r_0838_1_complex_formation, no gene assigned.
- KLMA 50012 folding [mitochondrion] → r 0838 2 complex [cytoplasm]. r_0838_2_complex_formation, no gene assigned.
- KLMA 40404 folding [mitochondrion] → r 0838 3 complex [cytoplasm]. r_0838_3_complex_formation, no gene assigned.
- KLMA 70426 folding [peroxisome] → r 0842 fwd complex [cytoplasm]. r_0842_fwd_complex_formation, no gene assigned.
- KLMA 70426 folding [peroxisome] → r 0842 rvs complex [cytoplasm]. r_0842_rvs_complex_formation, no gene assigned.
- KLMA 40110 folding [mitochondrion] → r 0843 fwd complex [cytoplasm]. r_0843_fwd_complex_formation, no gene assigned.
- KLMA 40110 folding [mitochondrion] → r 0843 rvs complex [cytoplasm]. r_0843_rvs_complex_formation, no gene assigned.
- KLMA_60263_folding [endoplasmic reticulum] → r 0847 complex [cytoplasm]. r_0847_complex_formation, no gene assigned.
- KLMA 30196 folding [mitochondrion] → r 0850 2 complex [cytoplasm]. r_0850_2_complex_formation, no gene assigned.
- KLMA 30325 folding [peroxisome] → r 0851 complex [cytoplasm]. r_0851_complex_formation, no gene assigned.
- KLMA 10437 folding [peroxisome] → r 0855 1 complex [cytoplasm]. r_0855_1_complex_formation, no gene assigned.
- KLMA 20774 folding [peroxisome] → r 0855 2 complex [cytoplasm]. r_0855_2_complex_formation, no gene assigned.
- KLMA 30640 folding [peroxisome] → r 0855 3 complex [cytoplasm]. r_0855_3_complex_formation, no gene assigned.
- KLMA 10437 folding [peroxisome] → r 0856 1 complex [cytoplasm]. r_0856_1_complex_formation, no gene assigned.
- KLMA 20774 folding [peroxisome] → r 0856 2 complex [cytoplasm]. r_0856_2_complex_formation, no gene assigned.
- KLMA 30640 folding [peroxisome] → r 0856 3 complex [cytoplasm]. r_0856_3_complex_formation, no gene assigned.
- KLMA 40470 folding [mitochondrion] → r 0861 1 complex [cytoplasm]. r_0861_1_complex_formation, no gene assigned.
- KLMA 40470 folding [mitochondrion] → r 0862 1 complex [cytoplasm]. r_0862_1_complex_formation, no gene assigned.
- KLMA_10231_folding [endoplasmic reticulum] → r 0863 complex [cytoplasm]. r_0863_complex_formation, no gene assigned.
- KLMA_70223_folding [endoplasmic reticulum] → r 0868 complex [cytoplasm]. r_0868_complex_formation, no gene assigned.
- KLMA_70223_folding [endoplasmic reticulum] → r 0869 complex [cytoplasm]. r_0869_complex_formation, no gene assigned.
- KLMA_40471_folding [endoplasmic reticulum] → r 0870 complex [cytoplasm]. r_0870_complex_formation, no gene assigned.
- KLMA_60419_folding [endoplasmic reticulum] → r 0871 complex [cytoplasm]. r_0871_complex_formation, no gene assigned.
- KLMA_60419_folding [endoplasmic reticulum] → r 0872 complex [cytoplasm]. r_0872_complex_formation, no gene assigned.
- KLMA_80292_folding [endoplasmic reticulum] → r 0875 fwd complex [cytoplasm]. r_0875_fwd_complex_formation, no gene assigned.
- KLMA_80292_folding [endoplasmic reticulum] → r 0875 rvs complex [cytoplasm]. r_0875_rvs_complex_formation, no gene assigned.
- KLMA_20272_folding [endoplasmic reticulum] → r 0880 fwd complex [cytoplasm]. r_0880_fwd_complex_formation, no gene assigned.
- KLMA_20272_folding [endoplasmic reticulum] → r 0880 rvs complex [cytoplasm]. r_0880_rvs_complex_formation, no gene assigned.
- KLMA_20272_folding [endoplasmic reticulum] → r 0881 fwd complex [cytoplasm]. r_0881_fwd_complex_formation, no gene assigned.
- KLMA_20272_folding [endoplasmic reticulum] → r 0881 rvs complex [cytoplasm]. r_0881_rvs_complex_formation, no gene assigned.
- KLMA_40509_folding [endoplasmic reticulum] → r 0882 fwd complex [cytoplasm]. r_0882_fwd_complex_formation, no gene assigned.
- KLMA_40509_folding [endoplasmic reticulum] → r 0882 rvs complex [cytoplasm]. r_0882_rvs_complex_formation, no gene assigned.
- KLMA 30031 folding[Golgi] [Golgi] → r 0898 1 fwd complex [cytoplasm]. r_0898_1_fwd_complex_formation, no gene assigned.
- KLMA 30031 folding[Golgi] [Golgi] → r 0898 1 rvs complex [cytoplasm]. r_0898_1_rvs_complex_formation, no gene assigned.
- KLMA 40267 folding[Golgi] [Golgi] → r 0898 2 fwd complex [cytoplasm]. r_0898_2_fwd_complex_formation, no gene assigned.
- KLMA 40267 folding[Golgi] [Golgi] → r 0898 2 rvs complex [cytoplasm]. r_0898_2_rvs_complex_formation, no gene assigned.
- KLMA_40509_folding [endoplasmic reticulum] → r 0899 fwd complex [cytoplasm]. r_0899_fwd_complex_formation, no gene assigned.
- KLMA_40509_folding [endoplasmic reticulum] → r 0899 rvs complex [cytoplasm]. r_0899_rvs_complex_formation, no gene assigned.
- KLMA_80063_folding [endoplasmic reticulum] → r 0900 1 fwd complex [cytoplasm]. r_0900_1_fwd_complex_formation, no gene assigned.
- KLMA_80063_folding [endoplasmic reticulum] → r 0900 1 rvs complex [cytoplasm]. r_0900_1_rvs_complex_formation, no gene assigned.
- KLMA_80064_folding [endoplasmic reticulum] → r 0900 2 fwd complex [cytoplasm]. r_0900_2_fwd_complex_formation, no gene assigned.
- KLMA_80064_folding [endoplasmic reticulum] → r 0900 2 rvs complex [cytoplasm]. r_0900_2_rvs_complex_formation, no gene assigned.
- KLMA_80063_folding [endoplasmic reticulum] → r 0901 1 fwd complex [cytoplasm]. r_0901_1_fwd_complex_formation, no gene assigned.
- KLMA_80063_folding [endoplasmic reticulum] → r 0901 1 rvs complex [cytoplasm]. r_0901_1_rvs_complex_formation, no gene assigned.
- KLMA_80064_folding [endoplasmic reticulum] → r 0901 2 fwd complex [cytoplasm]. r_0901_2_fwd_complex_formation, no gene assigned.
- KLMA_80064_folding [endoplasmic reticulum] → r 0901 2 rvs complex [cytoplasm]. r_0901_2_rvs_complex_formation, no gene assigned.
- KLMA 70427 folding[Golgi] [Golgi] → r 0902 1 fwd complex [cytoplasm]. r_0902_1_fwd_complex_formation, no gene assigned.
- KLMA 70427 folding[Golgi] [Golgi] → r 0902 1 rvs complex [cytoplasm]. r_0902_1_rvs_complex_formation, no gene assigned.
- KLMA 80225 folding[Golgi] [Golgi] → r 0902 2 fwd complex [cytoplasm]. r_0902_2_fwd_complex_formation, no gene assigned.
- KLMA 80225 folding[Golgi] [Golgi] → r 0902 2 rvs complex [cytoplasm]. r_0902_2_rvs_complex_formation, no gene assigned.
- KLMA 30349 folding[Golgi] [Golgi] → r 0902 3 fwd complex [cytoplasm]. r_0902_3_fwd_complex_formation, no gene assigned.
- KLMA 30349 folding[Golgi] [Golgi] → r 0902 3 rvs complex [cytoplasm]. r_0902_3_rvs_complex_formation, no gene assigned.
- KLMA 70427 folding[Golgi] [Golgi] → r 0903 1 fwd complex [cytoplasm]. r_0903_1_fwd_complex_formation, no gene assigned.
- KLMA 70427 folding[Golgi] [Golgi] → r 0903 1 rvs complex [cytoplasm]. r_0903_1_rvs_complex_formation, no gene assigned.
- KLMA 80225 folding[Golgi] [Golgi] → r 0903 2 fwd complex [cytoplasm]. r_0903_2_fwd_complex_formation, no gene assigned.
- KLMA 80225 folding[Golgi] [Golgi] → r 0903 2 rvs complex [cytoplasm]. r_0903_2_rvs_complex_formation, no gene assigned.
- KLMA 30349 folding[Golgi] [Golgi] → r 0903 3 fwd complex [cytoplasm]. r_0903_3_fwd_complex_formation, no gene assigned.
- KLMA 30349 folding[Golgi] [Golgi] → r 0903 3 rvs complex [cytoplasm]. r_0903_3_rvs_complex_formation, no gene assigned.
- KLMA_80062_folding [endoplasmic reticulum] → r 0904 fwd complex [cytoplasm]. r_0904_fwd_complex_formation, no gene assigned.
- KLMA_80062_folding [endoplasmic reticulum] → r 0904 rvs complex [cytoplasm]. r_0904_rvs_complex_formation, no gene assigned.
- KLMA_80062_folding [endoplasmic reticulum] → r 0905 fwd complex [cytoplasm]. r_0905_fwd_complex_formation, no gene assigned.
- KLMA_80062_folding [endoplasmic reticulum] → r 0905 rvs complex [cytoplasm]. r_0905_rvs_complex_formation, no gene assigned.
- KLMA 10739 folding[Golgi] [Golgi] → r 0906 1 fwd complex [cytoplasm]. r_0906_1_fwd_complex_formation, no gene assigned.
- KLMA 10739 folding[Golgi] [Golgi] → r 0906 1 rvs complex [cytoplasm]. r_0906_1_rvs_complex_formation, no gene assigned.
- KLMA 10350 folding[Golgi] [Golgi] → r 0906 2 fwd complex [cytoplasm]. r_0906_2_fwd_complex_formation, no gene assigned.
- KLMA 10350 folding[Golgi] [Golgi] → r 0906 2 rvs complex [cytoplasm]. r_0906_2_rvs_complex_formation, no gene assigned.
- KLMA 10739 folding[Golgi] [Golgi] → r 0907 1 fwd complex [cytoplasm]. r_0907_1_fwd_complex_formation, no gene assigned.
- KLMA 10739 folding[Golgi] [Golgi] → r 0907 1 rvs complex [cytoplasm]. r_0907_1_rvs_complex_formation, no gene assigned.
- KLMA 10350 folding[Golgi] [Golgi] → r 0907 2 fwd complex [cytoplasm]. r_0907_2_fwd_complex_formation, no gene assigned.
- KLMA 10350 folding[Golgi] [Golgi] → r 0907 2 rvs complex [cytoplasm]. r_0907_2_rvs_complex_formation, no gene assigned.
- KLMA_30539_folding [endoplasmic reticulum] → r 0908 5 fwd complex [cytoplasm]. r_0908_5_fwd_complex_formation, no gene assigned.
- KLMA_30539_folding [endoplasmic reticulum] → r 0908 5 rvs complex [cytoplasm]. r_0908_5_rvs_complex_formation, no gene assigned.
- KLMA_60067_folding [endoplasmic reticulum] → r 0909 fwd complex [cytoplasm]. r_0909_fwd_complex_formation, no gene assigned.
- KLMA_60067_folding [endoplasmic reticulum] → r 0909 rvs complex [cytoplasm]. r_0909_rvs_complex_formation, no gene assigned.
- KLMA_80045_folding [endoplasmic reticulum] → r 0912 complex [cytoplasm]. r_0912_complex_formation, no gene assigned.
- KLMA_30461_folding [endoplasmic reticulum] → r 0924 2 fwd complex [cytoplasm]. r_0924_2_fwd_complex_formation, no gene assigned.
- KLMA_30461_folding [endoplasmic reticulum] → r 0924 2 rvs complex [cytoplasm]. r_0924_2_rvs_complex_formation, no gene assigned.
- KLMA 20484 folding [mitochondrion] → r 0931 2 fwd complex [cytoplasm]. r_0931_2_fwd_complex_formation, no gene assigned.
- KLMA 20484 folding [mitochondrion] → r 0931 2 rvs complex [cytoplasm]. r_0931_2_rvs_complex_formation, no gene assigned.
- KLMA 10640 folding [peroxisome] → r 0953 2 complex [cytoplasm]. r_0953_2_complex_formation, no gene assigned.
- KLMA 30679 folding [mitochondrion] → r 0963 2 complex [cytoplasm]. r_0963_2_complex_formation, no gene assigned.
- KLMA 10640 folding [peroxisome] → r 0965 2 complex [cytoplasm]. r_0965_2_complex_formation, no gene assigned.
- KLMA 30679 folding [mitochondrion] → r 0967 2 complex [cytoplasm]. r_0967_2_complex_formation, no gene assigned.
- KLMA 30105 folding [mitochondrion] → r 0970 1 complex [cytoplasm]. r_0970_1_complex_formation, no gene assigned.
- KLMA 30148 folding [mitochondrion] → r 0970 2 complex [cytoplasm]. r_0970_2_complex_formation, no gene assigned.
- KLMA_50578_folding [endoplasmic reticulum] → r 0971 complex [cytoplasm]. r_0971_complex_formation, no gene assigned.
- KLMA 10804 folding [mitochondrion] → r 0972 complex [cytoplasm]. r_0972_complex_formation, no gene assigned.
- KLMA 50095 folding [mitochondrion] → r 0985 fwd complex [cytoplasm]. r_0985_fwd_complex_formation, no gene assigned.
- KLMA 50095 folding [mitochondrion] → r 0985 rvs complex [cytoplasm]. r_0985_rvs_complex_formation, no gene assigned.
- KLMA 50581 folding [mitochondrion] → r 0986 fwd complex [cytoplasm]. r_0986_fwd_complex_formation, no gene assigned.
- KLMA 50581 folding [mitochondrion] → r 0986 rvs complex [cytoplasm]. r_0986_rvs_complex_formation, no gene assigned.
- KLMA 50581 folding [mitochondrion] → r 0987 fwd complex [cytoplasm]. r_0987_fwd_complex_formation, no gene assigned.
- KLMA 50581 folding [mitochondrion] → r 0987 rvs complex [cytoplasm]. r_0987_rvs_complex_formation, no gene assigned.
- KLMA_70377_folding [endoplasmic reticulum] → r 0996 complex [cytoplasm]. r_0996_complex_formation, no gene assigned.
- KLMA 20043 folding [mitochondrion] → r 1002 complex [cytoplasm]. r_1002_complex_formation, no gene assigned.
- KLMA 20043 folding [mitochondrion] → r 1003 complex [cytoplasm]. r_1003_complex_formation, no gene assigned.
- KLMA 70359 folding [mitochondrion] → r 1008 2 complex [cytoplasm]. r_1008_2_complex_formation, no gene assigned.
- KLMA 70359 folding [mitochondrion] → r 1009 2 complex [cytoplasm]. r_1009_2_complex_formation, no gene assigned.
- KLMA 70359 folding [mitochondrion] → r 1011 2 fwd complex [cytoplasm]. r_1011_2_fwd_complex_formation, no gene assigned.
- KLMA 70359 folding [mitochondrion] → r 1011 2 rvs complex [cytoplasm]. r_1011_2_rvs_complex_formation, no gene assigned.
- KLMA 70359 folding [mitochondrion] → r 1012 2 fwd complex [cytoplasm]. r_1012_2_fwd_complex_formation, no gene assigned.
- KLMA 70359 folding [mitochondrion] → r 1012 2 rvs complex [cytoplasm]. r_1012_2_rvs_complex_formation, no gene assigned.
- KLMA 70359 folding [mitochondrion] → r 1013 2 fwd complex [cytoplasm]. r_1013_2_fwd_complex_formation, no gene assigned.
- KLMA 70359 folding [mitochondrion] → r 1013 2 rvs complex [cytoplasm]. r_1013_2_rvs_complex_formation, no gene assigned.
- KLMA 70359 folding [mitochondrion] → r 1014 2 fwd complex [cytoplasm]. r_1014_2_fwd_complex_formation, no gene assigned.
- KLMA 70359 folding [mitochondrion] → r 1014 2 rvs complex [cytoplasm]. r_1014_2_rvs_complex_formation, no gene assigned.
- KLMA 50231 folding [mitochondrion] → r 1017 complex [cytoplasm]. r_1017_complex_formation, no gene assigned.
- KLMA 20158 folding [mitochondrion] → r 1021 4 fwd complex [cytoplasm]. r_1021_4_fwd_complex_formation, no gene assigned.
- KLMA 20158 folding [mitochondrion] → r 1021 4 rvs complex [cytoplasm]. r_1021_4_rvs_complex_formation, no gene assigned.
- KLMA 20005 folding [mitochondrion] → r 1021 5 fwd complex [cytoplasm]. r_1021_5_fwd_complex_formation, no gene assigned.
- KLMA 20005 folding [mitochondrion] → r 1021 5 rvs complex [cytoplasm]. r_1021_5_rvs_complex_formation, no gene assigned.
- KLMA 40624 folding [mitochondrion] → r 1021 7 fwd complex [cytoplasm]. r_1021_7_fwd_complex_formation, no gene assigned.
- KLMA 40624 folding [mitochondrion] → r 1021 7 rvs complex [cytoplasm]. r_1021_7_rvs_complex_formation, no gene assigned.
- KLMA_40178_folding [mitochondrial membrane] → r 1028 complex [cytoplasm]. r_1028_complex_formation, no gene assigned.
- KLMA 20351 folding [mitochondrion] → r 1037 2 complex [cytoplasm]. r_1037_2_complex_formation, no gene assigned.
- KLMA 10429 folding [mitochondrion] → r 1038 1 fwd complex [cytoplasm]. r_1038_1_fwd_complex_formation, no gene assigned.
- KLMA 10429 folding [mitochondrion] → r 1038 1 rvs complex [cytoplasm]. r_1038_1_rvs_complex_formation, no gene assigned.
- KLMA 10695 folding [mitochondrion] → r 1038 2 fwd complex [cytoplasm]. r_1038_2_fwd_complex_formation, no gene assigned.
- KLMA 10695 folding [mitochondrion] → r 1038 2 rvs complex [cytoplasm]. r_1038_2_rvs_complex_formation, no gene assigned.
- KLMA 10279 folding [mitochondrion] → r 1038 3 fwd complex [cytoplasm]. r_1038_3_fwd_complex_formation, no gene assigned.
- KLMA 10279 folding [mitochondrion] → r 1038 3 rvs complex [cytoplasm]. r_1038_3_rvs_complex_formation, no gene assigned.
- KLMA 10429 folding [mitochondrion] → r 1039 1 fwd complex [cytoplasm]. r_1039_1_fwd_complex_formation, no gene assigned.
- KLMA 10429 folding [mitochondrion] → r 1039 1 rvs complex [cytoplasm]. r_1039_1_rvs_complex_formation, no gene assigned.
- KLMA 10695 folding [mitochondrion] → r 1039 2 fwd complex [cytoplasm]. r_1039_2_fwd_complex_formation, no gene assigned.
- KLMA 10695 folding [mitochondrion] → r 1039 2 rvs complex [cytoplasm]. r_1039_2_rvs_complex_formation, no gene assigned.
- KLMA 10279 folding [mitochondrion] → r 1039 3 fwd complex [cytoplasm]. r_1039_3_fwd_complex_formation, no gene assigned.
- KLMA 10279 folding [mitochondrion] → r 1039 3 rvs complex [cytoplasm]. r_1039_3_rvs_complex_formation, no gene assigned.
- KLMA 40083 folding [peroxisome] → r 1040 2 fwd complex [cytoplasm]. r_1040_2_fwd_complex_formation, no gene assigned.
- KLMA 40083 folding [peroxisome] → r 1040 2 rvs complex [cytoplasm]. r_1040_2_rvs_complex_formation, no gene assigned.
- KLMA_10125_folding [mitochondrial membrane] → r 1041 complex [cytoplasm]. r_1041_complex_formation, no gene assigned.
- KLMA_20608_folding [mitochondrial membrane] → r 1042 complex [cytoplasm]. r_1042_complex_formation, no gene assigned.
- KLMA_20244_folding [mitochondrial membrane] → r 1043 complex [cytoplasm]. r_1043_complex_formation, no gene assigned.
- KLMA_20244_folding [mitochondrial membrane] → r 1044 complex [cytoplasm]. r_1044_complex_formation, no gene assigned.
- KLMA_20244_folding [mitochondrial membrane] → r 1045 complex [cytoplasm]. r_1045_complex_formation, no gene assigned.
- KLMA_10163_folding [mitochondrial membrane] → r 1046 fwd complex [cytoplasm]. r_1046_fwd_complex_formation, no gene assigned.
- KLMA_10163_folding [mitochondrial membrane] → r 1046 rvs complex [cytoplasm]. r_1046_rvs_complex_formation, no gene assigned.
- KLMA_10163_folding [mitochondrial membrane] → r 1047 complex [cytoplasm]. r_1047_complex_formation, no gene assigned.
- KLMA_10125_folding [mitochondrial membrane] → r 1048 complex [cytoplasm]. r_1048_complex_formation, no gene assigned.
- KLMA_10581_folding [mitochondrial membrane] → r 1049 complex [cytoplasm]. r_1049_complex_formation, no gene assigned.
- KLMA_20608_folding [mitochondrial membrane] → r 1050 complex [cytoplasm]. r_1050_complex_formation, no gene assigned.
- KLMA_10163_folding [mitochondrial membrane] → r 1051 complex [cytoplasm]. r_1051_complex_formation, no gene assigned.
- KLMA 60114 folding [nucleus] → r 1052 complex [cytoplasm]. r_1052_complex_formation, no gene assigned.
- KLMA 60114 folding [nucleus] → r 1053 complex [cytoplasm]. r_1053_complex_formation, no gene assigned.
- KLMA_60506_folding [endoplasmic reticulum] → r 1062 fwd complex [cytoplasm]. r_1062_fwd_complex_formation, no gene assigned.
- KLMA_60506_folding [endoplasmic reticulum] → r 1062 rvs complex [cytoplasm]. r_1062_rvs_complex_formation, no gene assigned.
- KLMA 70426 folding [peroxisome] → r 1065 fwd complex [cytoplasm]. r_1065_fwd_complex_formation, no gene assigned.
- KLMA 70426 folding [peroxisome] → r 1065 rvs complex [cytoplasm]. r_1065_rvs_complex_formation, no gene assigned.
- KLMA 70426 folding [peroxisome] → r 1066 fwd complex [cytoplasm]. r_1066_fwd_complex_formation, no gene assigned.
- KLMA 70426 folding [peroxisome] → r 1066 rvs complex [cytoplasm]. r_1066_rvs_complex_formation, no gene assigned.
- KLMA 70426 folding [peroxisome] → r 1067 fwd complex [cytoplasm]. r_1067_fwd_complex_formation, no gene assigned.
- KLMA 70426 folding [peroxisome] → r 1067 rvs complex [cytoplasm]. r_1067_rvs_complex_formation, no gene assigned.
- KLMA 70426 folding [peroxisome] → r 1068 1 fwd complex [cytoplasm]. r_1068_1_fwd_complex_formation, no gene assigned.
- KLMA 70426 folding [peroxisome] → r 1068 1 rvs complex [cytoplasm]. r_1068_1_rvs_complex_formation, no gene assigned.
- KLMA_70377_folding [endoplasmic reticulum] → r 1073 2 complex [cytoplasm]. r_1073_2_complex_formation, no gene assigned.
- KLMA_70377_folding [endoplasmic reticulum] → r 1074 2 complex [cytoplasm]. r_1074_2_complex_formation, no gene assigned.
- KLMA_10298_folding [endoplasmic reticulum] → r 1076 fwd complex [cytoplasm]. r_1076_fwd_complex_formation, no gene assigned.
- KLMA_10298_folding [endoplasmic reticulum] → r 1076 rvs complex [cytoplasm]. r_1076_rvs_complex_formation, no gene assigned.
- KLMA 70426 folding [peroxisome] → r 1081 1 fwd complex [cytoplasm]. r_1081_1_fwd_complex_formation, no gene assigned.
- KLMA 70426 folding [peroxisome] → r 1081 1 rvs complex [cytoplasm]. r_1081_1_rvs_complex_formation, no gene assigned.
- KLMA 20673 folding [nucleus] → r 1083 1 fwd complex [cytoplasm]. r_1083_1_fwd_complex_formation, no gene assigned.
- KLMA 20673 folding [nucleus] → r 1083 1 rvs complex [cytoplasm]. r_1083_1_rvs_complex_formation, no gene assigned.
- KLMA 50012 folding [mitochondrion] → r 1083 2 fwd complex [cytoplasm]. r_1083_2_fwd_complex_formation, no gene assigned.
- KLMA 50012 folding [mitochondrion] → r 1083 2 rvs complex [cytoplasm]. r_1083_2_rvs_complex_formation, no gene assigned.
- KLMA 40404 folding [mitochondrion] → r 1083 3 fwd complex [cytoplasm]. r_1083_3_fwd_complex_formation, no gene assigned.
- KLMA 40404 folding [mitochondrion] → r 1083 3 rvs complex [cytoplasm]. r_1083_3_rvs_complex_formation, no gene assigned.
- KLMA 20158 folding [mitochondrion] → r 1084 4 fwd complex [cytoplasm]. r_1084_4_fwd_complex_formation, no gene assigned.
- KLMA 20158 folding [mitochondrion] → r 1084 4 rvs complex [cytoplasm]. r_1084_4_rvs_complex_formation, no gene assigned.
- KLMA 70426 folding [peroxisome] → r 1085 1 fwd complex [cytoplasm]. r_1085_1_fwd_complex_formation, no gene assigned.
- KLMA 70426 folding [peroxisome] → r 1085 1 rvs complex [cytoplasm]. r_1085_1_rvs_complex_formation, no gene assigned.
- KLMA 70426 folding [peroxisome] → r 1086 fwd complex [cytoplasm]. r_1086_fwd_complex_formation, no gene assigned.
- KLMA 70426 folding [peroxisome] → r 1086 rvs complex [cytoplasm]. r_1086_rvs_complex_formation, no gene assigned.
- KLMA_30421_folding [endoplasmic reticulum] → r 1087 fwd complex [cytoplasm]. r_1087_fwd_complex_formation, no gene assigned.
- KLMA_30421_folding [endoplasmic reticulum] → r 1087 rvs complex [cytoplasm]. r_1087_rvs_complex_formation, no gene assigned.
- KLMA_30421_folding [endoplasmic reticulum] → r 1088 fwd complex [cytoplasm]. r_1088_fwd_complex_formation, no gene assigned.
- KLMA_30421_folding [endoplasmic reticulum] → r 1088 rvs complex [cytoplasm]. r_1088_rvs_complex_formation, no gene assigned.
- KLMA 20673 folding [nucleus] → r 1091 1 fwd complex [cytoplasm]. r_1091_1_fwd_complex_formation, no gene assigned.
- KLMA 20673 folding [nucleus] → r 1091 1 rvs complex [cytoplasm]. r_1091_1_rvs_complex_formation, no gene assigned.
- KLMA 50012 folding [mitochondrion] → r 1091 2 fwd complex [cytoplasm]. r_1091_2_fwd_complex_formation, no gene assigned.
- KLMA 50012 folding [mitochondrion] → r 1091 2 rvs complex [cytoplasm]. r_1091_2_rvs_complex_formation, no gene assigned.
- KLMA 40404 folding [mitochondrion] → r 1091 3 fwd complex [cytoplasm]. r_1091_3_fwd_complex_formation, no gene assigned.
- KLMA 40404 folding [mitochondrion] → r 1091 3 rvs complex [cytoplasm]. r_1091_3_rvs_complex_formation, no gene assigned.
- KLMA 20673 folding [nucleus] → r 1092 1 fwd complex [cytoplasm]. r_1092_1_fwd_complex_formation, no gene assigned.
- KLMA 20673 folding [nucleus] → r 1092 1 rvs complex [cytoplasm]. r_1092_1_rvs_complex_formation, no gene assigned.
- KLMA 50012 folding [mitochondrion] → r 1092 2 fwd complex [cytoplasm]. r_1092_2_fwd_complex_formation, no gene assigned.
- KLMA 50012 folding [mitochondrion] → r 1092 2 rvs complex [cytoplasm]. r_1092_2_rvs_complex_formation, no gene assigned.
- KLMA 40404 folding [mitochondrion] → r 1092 3 fwd complex [cytoplasm]. r_1092_3_fwd_complex_formation, no gene assigned.
- KLMA 40404 folding [mitochondrion] → r 1092 3 rvs complex [cytoplasm]. r_1092_3_rvs_complex_formation, no gene assigned.
- KLMA 20673 folding [nucleus] → r 1093 1 fwd complex [cytoplasm]. r_1093_1_fwd_complex_formation, no gene assigned.
- KLMA 20673 folding [nucleus] → r 1093 1 rvs complex [cytoplasm]. r_1093_1_rvs_complex_formation, no gene assigned.
- KLMA 50012 folding [mitochondrion] → r 1093 2 fwd complex [cytoplasm]. r_1093_2_fwd_complex_formation, no gene assigned.
- KLMA 50012 folding [mitochondrion] → r 1093 2 rvs complex [cytoplasm]. r_1093_2_rvs_complex_formation, no gene assigned.
- KLMA 40404 folding [mitochondrion] → r 1093 3 fwd complex [cytoplasm]. r_1093_3_fwd_complex_formation, no gene assigned.
- KLMA 40404 folding [mitochondrion] → r 1093 3 rvs complex [cytoplasm]. r_1093_3_rvs_complex_formation, no gene assigned.
- KLMA 20673 folding [nucleus] → r 1094 1 fwd complex [cytoplasm]. r_1094_1_fwd_complex_formation, no gene assigned.
- KLMA 20673 folding [nucleus] → r 1094 1 rvs complex [cytoplasm]. r_1094_1_rvs_complex_formation, no gene assigned.
- KLMA 50012 folding [mitochondrion] → r 1094 2 fwd complex [cytoplasm]. r_1094_2_fwd_complex_formation, no gene assigned.
- KLMA 50012 folding [mitochondrion] → r 1094 2 rvs complex [cytoplasm]. r_1094_2_rvs_complex_formation, no gene assigned.
- KLMA 40404 folding [mitochondrion] → r 1094 3 fwd complex [cytoplasm]. r_1094_3_fwd_complex_formation, no gene assigned.
- KLMA 40404 folding [mitochondrion] → r 1094 3 rvs complex [cytoplasm]. r_1094_3_rvs_complex_formation, no gene assigned.
- KLMA 10797 folding [mitochondrion] → r 1101 1 complex [cytoplasm]. r_1101_1_complex_formation, no gene assigned.
- KLMA 50104 folding [mitochondrion] → r 1102 complex [cytoplasm]. r_1102_complex_formation, no gene assigned.
- KLMA 10564 folding [mitochondrion] → r 1103 2 complex [cytoplasm]. r_1103_2_complex_formation, no gene assigned.
- KLMA 60527 folding [mitochondrion] → r 1106 2 complex [cytoplasm]. r_1106_2_complex_formation, no gene assigned.
- KLMA 30196 folding [mitochondrion] → r 1107 2 complex [cytoplasm]. r_1107_2_complex_formation, no gene assigned.
- KLMA 70339 folding [mitochondrion] → r 1108 3 complex [cytoplasm]. r_1108_3_complex_formation, no gene assigned.
- KLMA 80336 folding [mitochondrion] → r 1109 1 complex [cytoplasm]. r_1109_1_complex_formation, no gene assigned.
- KLMA 20559 folding [mitochondrion] → r 1110 1 complex [cytoplasm]. r_1110_1_complex_formation, no gene assigned.
- KLMA 10626 folding [mitochondrion] → r 1111 1 complex [cytoplasm]. r_1111_1_complex_formation, no gene assigned.
- KLMA 10493 folding [mitochondrion] → r 1112 1 complex [cytoplasm]. r_1112_1_complex_formation, no gene assigned.
- KLMA 80375 folding [mitochondrion] → r 1112 2 complex [cytoplasm]. r_1112_2_complex_formation, no gene assigned.
- KLMA 10807 folding [mitochondrion] → r 1113 2 complex [cytoplasm]. r_1113_2_complex_formation, no gene assigned.
- KLMA 70426 folding [peroxisome] → r 1117 fwd complex [cytoplasm]. r_1117_fwd_complex_formation, no gene assigned.
- KLMA 70426 folding [peroxisome] → r 1117 rvs complex [cytoplasm]. r_1117_rvs_complex_formation, no gene assigned.
- KLMA_30028_folding [endoplasmic reticulum] → r 1120 1 fwd complex [cytoplasm]. r_1120_1_fwd_complex_formation, no gene assigned.
- KLMA_30028_folding [endoplasmic reticulum] → r 1120 1 rvs complex [cytoplasm]. r_1120_1_rvs_complex_formation, no gene assigned.
- KLMA_30505_folding [endoplasmic reticulum] → r 1121 1 complex [cytoplasm]. r_1121_1_complex_formation, no gene assigned.
- KLMA_60426_folding [endoplasmic reticulum] → r 1121 4 complex [cytoplasm]. r_1121_4_complex_formation, no gene assigned.
- KLMA 10741 folding [nucleus] → r 1121 5 complex [cytoplasm]. r_1121_5_complex_formation, no gene assigned.
- KLMA_10508_folding [endoplasmic reticulum] → r 1121 7 complex [cytoplasm]. r_1121_7_complex_formation, no gene assigned.
- KLMA 40344 folding [nucleus] → r 1123 complex [cytoplasm]. r_1123_complex_formation, no gene assigned.
- KLMA 10804 folding [mitochondrion] → r 1132 fwd complex [cytoplasm]. r_1132_fwd_complex_formation, no gene assigned.
- KLMA 10804 folding [mitochondrion] → r 1132 rvs complex [cytoplasm]. r_1132_rvs_complex_formation, no gene assigned.
- KLMA 40344 folding [nucleus] → r 1133 complex [cytoplasm]. r_1133_complex_formation, no gene assigned.
- KLMA 40344 folding [nucleus] → r 1134 complex [cytoplasm]. r_1134_complex_formation, no gene assigned.
- KLMA 20158 folding [mitochondrion] → r 1136 4 fwd complex [cytoplasm]. r_1136_4_fwd_complex_formation, no gene assigned.
- KLMA 20158 folding [mitochondrion] → r 1136 4 rvs complex [cytoplasm]. r_1136_4_rvs_complex_formation, no gene assigned.
- KLMA 20005 folding [mitochondrion] → r 1136 5 fwd complex [cytoplasm]. r_1136_5_fwd_complex_formation, no gene assigned.
- KLMA 20005 folding [mitochondrion] → r 1136 5 rvs complex [cytoplasm]. r_1136_5_rvs_complex_formation, no gene assigned.
- KLMA 40624 folding [mitochondrion] → r 1136 7 fwd complex [cytoplasm]. r_1136_7_fwd_complex_formation, no gene assigned.
- KLMA 40624 folding [mitochondrion] → r 1136 7 rvs complex [cytoplasm]. r_1136_7_rvs_complex_formation, no gene assigned.
- KLMA 30654 folding [mitochondrion] → r 1138 1 complex [cytoplasm]. r_1138_1_complex_formation, no gene assigned.
- KLMA 30654 folding [mitochondrion] → r 1139 1 complex [cytoplasm]. r_1139_1_complex_formation, no gene assigned.
- KLMA 20158 folding [mitochondrion] → r 1145 4 complex [cytoplasm]. r_1145_4_complex_formation, no gene assigned.
- KLMA 20005 folding [mitochondrion] → r 1145 5 complex [cytoplasm]. r_1145_5_complex_formation, no gene assigned.
- KLMA 40624 folding [mitochondrion] → r 1145 7 complex [cytoplasm]. r_1145_7_complex_formation, no gene assigned.
- KLMA 20158 folding [mitochondrion] → r 1146 4 complex [cytoplasm]. r_1146_4_complex_formation, no gene assigned.